EMBL GEMs Ruminococcus flavefaciens ATCC 19208: Reactions with no subsystem
Organism: Ruminococcus flavefaciens ATCC 19208
12 reactions and 8 genes.

1. LL-diaminopimelate aminotransferase (DAPNH4T), EC 2.6.1.83
   LL-2,6-Diaminoheptanedioate + 2-Oxoglutarate => L-Glutamate + H+ + H2O + 2,3,4,5-Tetrahydrodipicolinate  (cytosol)
   Genes: L870_RS0102940

2. Biomass reaction (Growth)
   0.000215957 10-Formyltetrahydrofolate + 0.497466 L-Alanine + 0.000215957 S-Adenosyl-L-methionine + 0.286451 L-Arginine + 0.233442 L-Asparagine + 0.233442 L-Aspartate + 52.4155 ATP + 0.00504062 Calcium + 0.00504062 Chloride + 0.000557809 CoA + 9.68419e-05 Co2+ + 0.129292 CTP + 0.000686609 Cu2+ + 0.0886878 L-Cysteine + 0.0253397 DATP + 0.0261638 DCTP + 0.0261638 DGTP + 0.0253397 DTTP + 0.000215957 FAD + 0.00650293 Fe2+ + 0.00756142 Fe3+ + 0.254849 L-Glutamine + 0.254849 L-Glutamate + 0.59329 Glycine + 0.208303 GTP + 47.0666 H2O + 0.0917461 L-Histidine + 0.281354 L-Isoleucine + 0.189029 Potassium + 0.436303 L-Leucine + 0.332324 L-Lysine + 0.148832 L-Methionine + 0.00840103 Magnesium + 0.000215957 5,10-Methylenetetrahydrofolate + 0.000669178 Mn2+ + 9.68419e-05 Menaquinol 8 + 0.00177318 NAD+ + 0.000432883 NADP+ + 0.179414 L-Phenylalanine + 0.214074 L-Proline + 0.000215957 Pyridoxal 5'-phosphate + 0.000215957 Riboflavin + 0.208977 L-Serine + 0.004201 Sulfate + 0.000215957 5,6,7,8-Tetrahydrofolate + 0.000215957 Thiamine diphosphate + 0.245675 L-Threonine + 0.0550478 L-Tryptophan + 0.133541 L-Tyrosine + 0.0968419 Undecaprenyl-diphospho-N-acetylmuramoyl-(N-acetylglucosamine)-L-ala-D-glu-meso-2,6-diaminopimeloyl-D-ala-D-ala + 0.139553 UTP + 0.409798 L-Valine + 0.000330231 Zinc => 52.2462 ADP + 52.2462 H+ + 52.242 Phosphate + 0.749462 Diphosphate  (cytosol)

3. 3 hydroxyacyl CoA dehydratase  3 hydroxydodecanoyl CoA (ECOAH5_2)
   (S)-3-Hydroxydodecanoyl-CoA <=> H2O + Trans Dodec 2 enoyl CoA  (cytosol)
   Genes: L870_RS0113135

4. Glutathione peroxidase (GTHPe_1)
   Oxidized glutathione + 2 H2O <=> 2 Reduced glutathione + Hydrogen peroxide  (extracellular space)
   Genes: L870_RS0108040

5. 3 hydroxyacyl CoA dehydrogenase  acetoacetyl CoA (HACD1_2)
   Acetoacetyl-CoA + H+ + NADH <=> NAD+ + S 3 Hydroxybutyryl CoA  (cytosol)
   Genes: L870_RS0106840

6. 3 hydroxyacyl CoA dehydratase  3 hydroxybutanoyl CoA (ECOAH1_2)
   S 3 Hydroxybutyryl CoA <=> Crotonoyl-CoA + H2O  (cytosol)
   Genes: L870_RS0113135

7. OP4ENH3, EC 4.2.1.80
   H2O + 2-Oxopent-4-enoate => 4-Hydroxy-2-oxopentanoate  (cytosol)

8. Phosphoglycerate mutase (PGM_1), EC 5.4.2.12
   3-Phospho-D-glycerate <=> D-Glycerate 2-phosphate  (cytosol)
   Genes: gpmI

9. SCYSSL (SCYSSL_1)
   2 Reduced glutathione + S-Sulfo-L-cysteine <=> L-Cysteine + Oxidized glutathione + H+ + Sulfite  (cytosol)

10. Cysteine lyase (nadph) (CYSLY3)
   L-Cysteine + H+ + NADPH => L-Alanine + Hydrogen sulfide + NADP+  (cytosol)
   Genes: L870_RS0115255

11. Ferredoxin : nadp reductase (FRNDPR2r_1)
   H+ + NADH + 2 NADP+ + Ferredoxin (reduced form 4:2) => NAD+ + 2 NADPH + Ferredoxin (oxidized form 4:2)  (cytosol)
   Genes: gltA

12. Pyruvate synthase (POR_2)
   CoA + Pyruvate + Ferredoxin (oxidized form 4:2) <=> Acetyl-CoA + CO2 + H+ + Ferredoxin (reduced form 4:2)  (cytosol)
   Genes: nifJ

Genes: L870_RS0115255, L870_RS0102940, L870_RS0113135, gltA, L870_RS0108040, L870_RS0106840, gpmI, nifJ